SRR9220606.asm1 (Gibbons-Lab/2021_microbiome_course_data): Reactions with no subsystem
Organism: an organism or community that the file does not name
52 reactions and 56 genes.

1. Aryl alcohol dehydrogenase (AALDH)
   NADH + Phenylacetaldehyde <-> NAD+ + Phenylethyl alcohol  (cytosol)
   Genes: k141_61_93

2. Acyl-CoA dehydrogenase (decanoyl-CoA) (ACOAD4), EC 1.3.99.3
   Decanoyl-CoA (n-C10:0CoA) + NAD+ -> Trans-Dec-2-enoyl-CoA + H+ + NADH  (cytosol)
   Genes: k141_597_19

3. Acyl-CoA dehydrogenase (dodecanoyl-CoA) (ACOAD5)
   Dodecanoyl-CoA (n-C12:0CoA) + NAD+ -> Trans-Dodec-2-enoyl-CoA + H+ + NADH  (cytosol)
   Genes: k141_597_19

4. Aconitase I (ACONTa_1)
   Citrate <-> Cis-Aconitate + H2O  (cytosol)
   Genes: k141_345_80

5. Aconitase II (ACONTb_1)
   Cis-Aconitate + H2O <-> Isocitrate  (cytosol)
   Genes: k141_345_80

6. Phosphoadenylyl selenate reductase  thioredoxin (ADSELR)
   3'-Phosphoadenylylselenate + Reduced thioredoxin -> 2 H+ + Adenosine 3',5'-bisphosphate + Selenite + Oxidized thioredoxin  (cytosol)
   Genes: k141_575_103 or k141_576_106 or k141_832_72

7. Phosphomethylpyrimidine synthase (AHMMPS2)
   5-amino-1-(5-phospho-D-ribosyl)imidazole + S-Adenosyl-L-methionine -> 4-Amino-2-methyl-5-phosphomethylpyrimidine + Carbon monoxide + 5'-Deoxyadenosine + Formate + H+ + L-Methionine  (cytosol)
   Genes: k141_104_11

8. 4-amino-5-hydroxymethyl-2-methylpyrimidine 5-phosphotransferase (ATP) (AHMMPDPT)
   4-Amino-2-methyl-5-phosphomethylpyrimidine + ATP -> 2-Methyl-4-amino-5-hydroxymethylpyrimidine diphosphate + ADP + H+  (cytosol)

9. Biomass reaction (Growth)
   0.000223 10-Formyltetrahydrofolate + 0.513689 L-Alanine + 0.000223 S-Adenosyl-L-methionine + 0.295792 L-Arginine + 0.241055 L-Asparagine + 0.241055 L-Aspartate + 54.1248 ATP + 0.005205 Calcium + 0.005205 Chloride + 0.000576 CoA + 0.0001 Co2+ + 0.133508 CTP + 0.000709 Copper + 0.09158 L-Cysteine + 0.026166 DATP + 0.027017 DCTP + 0.027017 DGTP + 0.026166 DTTP + 0.000223 FAD + 0.006715 Fe2+ + 0.007808 Iron (Fe3+) + 0.26316 L-Glutamine + 0.26316 L-Glutamate + 0.612638 Glycine + 0.215096 GTP + 48.6015 H2O + 0.094738 L-Histidine + 0.290529 L-Isoleucine + 0.195193 Potassium + 0.450531 L-Leucine + 0.343161 L-Lysine + 0.153686 L-Methionine + 0.008675 Magnesium + 0.000223 5,10-Methylenetetrahydrofolate + 0.000691 Manganese + 0.0001 Menaquinol 8 + 0.001831 NAD+ + 0.000447 NADP+ + 0.185265 L-Phenylalanine + 0.221055 L-Proline + 0.000223 Pyridoxal 5'-phosphate + 0.000223 Riboflavin C17H20N4O6 + 0.215792 L-Serine + 0.004338 Sulfate + 0.000223 5,6,7,8-Tetrahydrofolate + 0.000223 Thiamine diphosphate + 0.253687 L-Threonine + 0.056843 L-Tryptophan + 0.137896 L-Tyrosine + 0.1 Undecaprenyl-diphospho-N-acetylmuramoyl-(N-acetylglucosamine)-L-ala-D-glu-meso-2,6-diaminopimeloyl-D-ala-D-ala + 0.144104 UTP + 0.423162 L-Valine + 0.000341 Zinc -> 53.95 ADP + 53.95 H+ + 53.9457 Phosphate + 0.773903 Diphosphate  (cytosol)

10. Phosphoribosylaminoimidazole carboxylase (AIRCra)
   5-amino-1-(5-phospho-D-ribosyl)imidazole + ATP + CO2 + H2O -> 5-Carboxyamino-1-(5-phospho-D-ribosyl)imidazole + ADP + 2 H+ + Phosphate  (cytosol)
   Genes: k141_576_99

11. Phosphoribosylaminoimidazole carboxymutase (AIRCrb)
   5-Carboxyamino-1-(5-phospho-D-ribosyl)imidazole -> 5-amino-1-(5-phospho-D-ribosyl)imidazole-4-carboxylate  (cytosol)
   Genes: k141_576_98

12. Anthranilate synthase (NH3) (ANSN)
   Chorismate + Ammonia -> Anthranilate + H2O + Pyruvate  (cytosol)
   Genes: k141_449_72 and k141_524_32

13. Pyruvate acetaldehydetransferase (decarboxylating) (ACLSa_1)
   2 H+ + Pyruvate + Thiamine diphosphate -> 2-(alpha-Hydroxyethyl)thiamine diphosphate + CO2  (cytosol)
   Genes: k141_345_121 and k141_385_4 and k141_576_35

14. 2-aceto-2-hydroxybutanoate synthase (ACHBS2)
   2-(alpha-Hydroxyethyl)thiamine diphosphate + 2-Oxobutanoate -> (S)-2-Aceto-2-hydroxybutanoate + H+ + Thiamine diphosphate  (cytosol)
   Genes: k141_345_121 and k141_385_4 and k141_576_35

15. PDC
   2-(alpha-Hydroxyethyl)thiamine diphosphate <-> Acetaldehyde + Thiamine diphosphate  (cytosol)
   Genes: k141_949_51

16. Acetolactate synthase (ACLSb_1)
   2-(alpha-Hydroxyethyl)thiamine diphosphate + Pyruvate -> (S)-2-Acetolactate + H+ + Thiamine diphosphate  (cytosol)
   Genes: k141_345_121 and k141_385_4 and k141_576_35

17. L-alanine dehydrogenase (ALAD_L2)
   2 H+ + NADH + Ammonia + Pyruvate -> L-Alanine + H2O + NAD+  (cytosol)
   Genes: k141_711_81

18. Arginine deiminase (ARGDI_1)
   L-Arginine + H2O -> L-Citrulline + H+ + Ammonia  (cytosol)
   Genes: k141_807_50

19. L-asparaginase (ASNN_1)
   L-Asparagine + H2O -> L-Aspartate + H+ + Ammonia  (cytosol)
   Genes: k141_1001_53

20. L-aspartate oxidase (deaminating; oxaloacetate) (ASPO5_2)
   L-Aspartate + H2O + O2 -> Hydrogen peroxide + H+ + Ammonia + Oxaloacetate  (cytosol)
   Genes: k141_575_97

21. Catalase  periplasm (CATpp)
   2 Hydrogen peroxide -> 2 H2O + O2  (periplasm)
   Genes: k141_814_233

22. Carbamate kinase (CBMK4)
   ATP + CO2 + Ammonia -> ADP + Carbamoyl phosphate + H+  (cytosol)
   Genes: k141_807_51

23. CTP synthase (NH3) (CTPS1_2)
   ATP + Ammonia + UTP -> ADP + CTP + H+ + Phosphate  (cytosol)
   Genes: k141_601_109

24. Cysteine lyase (nadph) (CYSLY3)
   L-Cysteine + H+ + NADPH -> L-Alanine + Hydrogen sulfide + NADP+  (cytosol)
   Genes: k141_575_63

25. Dihydromonapterin reductase (DHMPTRx)
   Dihydromonapterin + H+ + NADH -> NAD+ + Tetrahydromonapterin  (cytosol)
   Genes: k141_576_65

26. Diaminohydroxyphosphoribosylaminopyrimidine deaminase (DHPPDA_2)
   2 5 Diamino 6 hydroxy 4 5 phosphoribosylamino pyrimidine + H2O -> 5-Amino-6-(5'-phosphoribosylamino)uracil + Ammonia  (cytosol)
   Genes: k141_576_234

27. FGFT
   N2-Formyl-N1-(5-phospho-D-ribosyl)glycinamide + 2 H+ + 5,6,7,8-Tetrahydrofolate -> N1-(5-Phospho-D-ribosyl)glycinamide + H2O + 5,10-Methenyltetrahydrofolate  (cytosol)
   Genes: k141_45_60 or k141_575_13

28. Flavodoxin reductase (NADPH) (FLDR), EC 1.19.1.1
   Flavodoxin (oxidized) - obsolete + H+ + NADPH -> Flavodoxin (reduced) - obsolete + NADP+  (cytosol)
   Genes: (k141_247_33 and k141_601_4) or (k141_247_33 and k141_770_123)

29. Fumarate reductase NADH (FRDx)
   Fumarate + H+ + NADH -> NAD+ + Succinate  (cytosol)
   Genes: k141_949_454

30. Glutamine synthetase (GLNS_1)
   ATP + L-Glutamate + Ammonia -> ADP + L-Glutamine + Phosphate  (cytosol)
   Genes: k141_247_91

31. Glutamyl tRNA synthetase (GLUTRS_2)
   ATP + L-Glutamate + TRNA (Glu) -> AMP + L-Glutamyl-tRNA(Glu) + Diphosphate  (cytosol)
   Genes: k141_949_43

32. Carboxylic acid dissociation (H2CO3D2)
   H+ + Bicarbonate <-> Carbonic acid  (cytosol)
   Genes: none (spontaneous)

33. Histidinol dehydrogenase (HISTDa_1)
   L-Histidinol + NAD+ -> 2 H+ + L-Histidinal + NADH  (cytosol)
   Genes: k141_949_416

34. Histidinal dehydrogenase (HISTDb_1)
   H2O + L-Histidinal + NAD+ -> H+ + L-Histidine + NADH  (cytosol)
   Genes: k141_949_416

35. Hydroxymethylbilane synthase (HMBS_1)
   H2O + 4 Porphobilinogen -> 4 H+ + Hydroxymethylbilane + 4 Ammonia  (cytosol)
   Genes: k141_832_56

36. Malolactic enzyme (MALLAC)
   H+ + L-Malate -> CO2 + L-Lactate  (cytosol)
   Genes: k141_61_98

37. 2C-methyl-D-erythritol 2,4 cyclodiphosphate dehydratase (FRDX) (MECDPDH3_syn)
   2-C-methyl-D-erythritol 2,4-cyclodiphosphate + 2 Reduced ferredoxin + H+ -> 2 Oxidized ferredoxin + 1-hydroxy-2-methyl-2-(E)-butenyl 4-diphosphate + H2O  (cytosol)
   Genes: k141_575_41

38. NADH peroxidase (NADHPO), EC 1.11.1.1
   Hydrogen peroxide + H+ + NADH -> 2 H2O + NAD+  (cytosol)
   Genes: k141_524_36 or (k141_770_69 and k141_770_70)

39. NADH oxidase (NOX), EC 1.6.3.1, 1.6.3.3
   H+ + NADH + O2 -> Hydrogen peroxide + NAD+  (cytosol)
   Genes: k141_524_36 or k141_770_70

40. L-phenylalanine oxidoreductase (decarboxylating) (PHEOR)
   O2 + L-Phenylalanine -> CO2 + H2O + 2 Phenylacetamide  (cytosol)

41. Amidase (AMID2_1)
   H2O + 2 Phenylacetamide -> H+ + Ammonia + Phenylacetic acid  (cytosol)
   Genes: k141_384_47

42. Phosphonate hydrogenase (periplasm) (PPTHpp)
   H2O + Phosphonate -> Hydrogen + Phosphate  (periplasm)

43. Prenyl transferase (PREN)
   Farnesyl diphosphate + 4 Isopentenyl diphosphate -> All-trans-Heptaprenyl diphosphate + 4 Diphosphate  (cytosol)
   Genes: k141_602_86

44. L-threonine deaminase (THRD_L_1)
   L-Threonine -> 2-Oxobutanoate + H+ + Ammonia  (cytosol)
   Genes: k141_385_8

45. Thymidine kinase GTPThymidine (TMDK2)
   GTP + Thymidine -> DTMP + GDP + H+  (cytosol)
   Genes: k141_449_42

46. Tryptophan synthase (TRPS3_1)
   C'-(3-Indolyl)-glycerol 3-phosphate -> Glyceraldehyde 3-phosphate + Indole  (cytosol)
   Genes: k141_449_68 and k141_449_69

47. Tryptophan synthase (TRPS2_1)
   Indole + L-Serine <-> H2O + L-Tryptophan  (cytosol)
   Genes: k141_449_68 and k141_449_69

48. Urease (UREA_1)
   H2O + Urea -> CO2 + 2 Ammonia  (cytosol)
   Genes: k141_1067_34 and k141_1067_35 and k141_1067_36 and k141_1067_37 and k141_1067_39 and k141_1067_40

49. Phosphoadenylyl selenate reductase  glutaredoxin (ADSELR2)
   3'-Phosphoadenylylselenate + Glutaredoxin (reduced) -> Glutaredoxin (oxidized) + 2 H+ + Adenosine 3',5'-bisphosphate + Selenite  (cytosol)
   Genes: k141_832_80

50. Glutaredoxin reductase (GRXR), EC 1.8.4.2
   Glutaredoxin (oxidized) + 2 Reduced glutathione -> Glutaredoxin (reduced) + Oxidized glutathione  (cytosol)
   Genes: k141_711_23 or k141_832_80 or k141_949_532

51. Glycine oxidoreductase (NADH) (GOR1)
   Glyoxylate + 2 H+ + NADH + Ammonia -> Glycine + H2O + NAD+  (cytosol)
   Genes: k141_711_81

52. Glycine oxidase (GOX)
   Glycine + H2O + O2 -> Glyoxylate + Hydrogen peroxide + H+ + Ammonia  (cytosol)
   Genes: k141_104_15